Pseudomonas putida GB-1 (ModelSEED/ProjectNotebooks): Arginine and proline metabolism
Organism: Pseudomonas putida
34 reactions and 47 genes.
The model file names no subsystems; reactions are grouped by the subsystem or pathway that their identifiers have in BiGG, VMH, KEGG or MetaCyc, so a group may be only a fragment of its pathway.

1. 1-Pyrroline-4-hydroxy-2-carboxylate aminohydrolase (decyclizing), EC 3.5.4.22
   H+ + H2O + 1-Pyrroline-4-hydroxy-2-carboxylate <=> NH3 + 2,5-Dioxopentanoate  (cytosol)
   Genes: peg_4108 or peg_3944

2. N2-Acetyl-L-ornithine:2-oxoglutarate aminotransferase, EC 2.6.1.11
   2-Oxoglutarate + N-Acetylornithine <=> L-Glutamate + 2-Acetamido-5-oxopentanoate  (cytosol)
   Genes: peg_397

3. N2-Acetyl-L-ornithine:L-glutamate N-acetyltransferase, EC 2.3.1.35
   L-Glutamate + N-Acetylornithine <=> N-Acetyl-L-glutamate + Ornithine  (cytosol)
   Genes: peg_4473

4. Carbamoyl-phosphate:L-ornithine carbamoyltransferase, EC 2.1.3.3
   Carbamoylphosphate + Ornithine => Citrulline + 2 H+ + Phosphate  (cytosol)
   Genes: peg_993 or peg_4305

5. L-Ornithine carboxy-lyase, EC 4.1.1.17
   H+ + Ornithine => Putrescine + CO2  (cytosol)
   Genes: peg_902

6. Agmatine amidinohydrolase, EC 3.5.3.11
   H2O + Agmatine <=> Putrescine + Urea  (cytosol)
   Genes: peg_1807

7. L-Ornithine ammonia-lyase(cyclizing), EC 4.3.1.12
   Ornithine => H+ + L-Proline + NH3  (cytosol)
   Genes: peg_2375 or peg_3491 or peg_1878

8. L-Proline:NADP+ 5-oxidoreductase, EC 1.5.1.2
   L-Proline + NADP <=> 1-Pyrroline-5-carboxylate + NADPH + H+  (cytosol)
   Genes: peg_5113

9. L-Proline:NAD+ 5-oxidoreductase, EC 1.5.1.2
   L-Proline + NAD <=> 1-Pyrroline-5-carboxylate + H+ + NADH  (cytosol)
   Genes: peg_5113

10. Proline dehydrogenase, EC 1.5.99.8
   FAD + L-Proline <=> 1-Pyrroline-5-carboxylate + FADH2  (cytosol)
   Genes: peg_4964

11. L-Ornithine:2-oxo-acid aminotransferase, EC 2.6.1.13
   2-Oxoglutarate + Ornithine <=> L-Glutamate + L-Glutamate5-semialdehyde  (cytosol)
   Genes: peg_397

12. N2-succinyl-L-ornithine:2-oxoglutarate 5-aminotransferase, EC 2.6.1.13, 2.6.1.81
   N2-Succinyl-L-ornithine + 2-Oxoglutarate <=> L-Glutamate + N-Succinyl-L-glutamate 5-semialdehyde  (cytosol)
   Genes: peg_3960

13. ATP:L-glutamate 5-phosphotransferase, EC 2.7.2.11
   L-Glutamate + H+ + ATP <=> ADP + L-Glutamyl 5-phosphate  (cytosol)
   Genes: peg_717

14. L-Glutamate-5-semialdehyde:NADP+ 5-oxidoreductase (phosphorylationg), EC 1.2.1.41
   NADPH + L-Glutamyl 5-phosphate => Phosphate + L-Glutamate5-semialdehyde + NADP  (cytosol)
   Genes: peg_4832

15. L-glutamate 5-semialdehyde dehydratase (spontaneous)
   L-Glutamate5-semialdehyde => 1-Pyrroline-5-carboxylate + H+ + H2O  (cytosol)
   Genes: none (spontaneous)

16. L-Glutamate 5-semialdehyde:NAD+ oxidoreductase, EC 1.2.1.88, 1.5.1.12
   H2O + L-Glutamate5-semialdehyde + NAD <=> L-Glutamate + 2 H+ + NADH  (cytosol)
   Genes: peg_4964

17. Acetyl-CoA:L-glutamate N-acetyltransferase, EC 2.3.1.1
   Acetyl-CoA + L-Glutamate => CoA + N-Acetyl-L-glutamate + H+  (cytosol)
   Genes: peg_4473 or peg_5211

18. ATP:N-acetyl-L-glutamate 5-phosphotransferase, EC 2.7.2.8
   N-Acetyl-L-glutamate + H+ + ATP <=> ADP + n-acetylglutamyl-phosphate  (cytosol)
   Genes: peg_5304

19. N-Acetyl-L-glutamate-5-semialdehyde:NADP+ 5-oxidoreductase, EC 1.2.1.38
   NADPH + n-acetylglutamyl-phosphate => Phosphate + NADP + 2-Acetamido-5-oxopentanoate  (cytosol)
   Genes: peg_2264 or peg_457

20. N-succinyl-L-glutamate amidohydrolase, EC 3.5.1.96
   H2O + N-Succinyl-L-glutamate <=> Succinate + L-Glutamate  (cytosol)
   Genes: peg_3954

21. N-succinyl-L-glutamate 5-semialdehyde:NAD+ oxidoreductase, EC 1.2.1.-, 1.2.1.71
   H2O + N-Succinyl-L-glutamate 5-semialdehyde + NAD <=> 2 H+ + N-Succinyl-L-glutamate + NADH  (cytosol)
   Genes: peg_3957

22. N2-Acetyl-L-ornithine amidohydrolase, EC 3.5.1.14, 3.5.1.16
   H2O + N-Acetylornithine <=> Ornithine + Acetate  (cytosol)
   Genes: peg_2334 or peg_5212

23. 4-aminobutanal:NAD+ 1-oxidoreductase, EC 1.2.1.-, 1.2.1.19, 1.2.1.3
   H2O + NAD + 4-Aminobutanal <=> 2 H+ + NADH + GABA  (cytosol)
   Genes: peg_5138 or peg_3225 or peg_585 or peg_2247 or peg_3099 or peg_1079 or peg_5295 or peg_2457 or peg_1856 or peg_4083

24. 4-Aminobutyraldehyde:NAD+ oxidoreductase, EC 1.2.1.3
   H2O + NADP + 4-Aminobutanal <=> NADPH + 2 H+ + GABA  (cytosol)
   Genes: peg_5138 or peg_3225 or peg_585 or peg_2247 or peg_3099 or peg_5295 or peg_2457 or peg_1856 or peg_4083

25. L-Arginine iminohydrolase, EC 3.5.3.6
   H2O + L-Arginine => Citrulline + NH3  (cytosol)
   Genes: peg_994

26. trans-4-Hydroxy-L-proline:NAD+ oxidoreductase, EC 1.5.-.-
   FAD + trans-4-Hydroxy-L-proline <=> FADH2 + 3-Hydroxy-L-1-pyrroline-5-carboxylate  (cytosol)
   Genes: peg_4964

27. trans-4-Hydroxy-L-proline 2-epimerase, EC 5.1.1.8
   trans-4-Hydroxy-L-proline <=> cis-4-Hydroxy-D-proline  (cytosol)
   Genes: peg_4107

28. succinyl-CoA:L-arginine N2-succinyltransferase, EC 2.3.1.109
   Succinyl-CoA + L-Arginine => CoA + N2-Succinyl-L-arginine + H+  (cytosol)
   Genes: peg_3958

29. N2-succinyl-L-arginine iminohydrolase (decarboxylating), EC 2.6.1.69, 3.5.3.23
   N2-Succinyl-L-arginine + 2 H+ + 2 H2O => N2-Succinyl-L-ornithine + CO2 + 2 NH3  (cytosol)
   Genes: peg_3956

30. L-Arginine carboxy-lyase, EC 4.1.1.19
   H+ + L-Arginine => CO2 + Agmatine  (cytosol)
   Genes: peg_607 or peg_902

31. Agmatine iminohydrolase, EC 3.5.3.12
   H2O + Agmatine => N-Carbamoylputrescine + NH3  (cytosol)
   Genes: peg_288 or peg_4596

32. N-Carbamoylputrescine amidohydrolase, EC 3.5.1.53
   N-Carbamoylputrescine + 2 H+ + H2O => Putrescine + CO2 + NH3  (cytosol)
   Genes: peg_4594

33. Urea-1-carboxylate amidohydrolase, EC 3.5.1.54
   Allophanate + 3 H+ + H2O => 2 CO2 + 2 NH3  (cytosol)
   Genes: peg_2838 or peg_4070 or peg_4071

34. 4-Guanidinobutanamide amidohydrolase, EC 3.5.1.4
   H2O + 4-Guanidinobutanamide => 4-Guanidinobutanoate + NH3  (cytosol)
   Genes: peg_2571 or peg_4226

Genes: peg_5113, peg_4108, peg_3944, peg_4473, peg_397, peg_3956, peg_5138, peg_3225, peg_585, peg_2247, peg_3099, peg_1079, peg_5295, peg_2457, peg_1856, peg_4083, peg_3960, peg_994, peg_3957, peg_717, peg_288, peg_4596, peg_4964, peg_993, peg_4305, peg_5211, peg_4832, peg_4107, peg_5304, peg_4594, peg_1807, peg_3958, peg_607, peg_902, peg_3954, peg_2264, peg_457, peg_2375, peg_3491, peg_1878, peg_2334, peg_5212, peg_2838, peg_4070, peg_4071, peg_2571, peg_4226